# Cardiolipin Biosynthesis CL(13:0/i-15:0/20:0/i-24:0) (SMP0625127)

Organism: Rattus norvegicus
Category: Metabolite Pathway / Metabolic
Propagated by homology from SMP0197835

## Description
Cardiolipin (CL) is an important component of the inner mitochondrial membrane where it constitutes about 20% of the total lipid composition. It is essential for the optimal function of numerous enzymes that are involved in mitochondrial energy metabolism (Wikipedia). Cardiolipin biosynthesis occurs mainly in the mitochondria, but there also exists an alternative synthesis route for CDP-diacylglycerol that takes place in the endoplasmic reticulum. This second route may supplement this pathway. All membrane-localized enzymes are coloured dark green in the image. First, dihydroxyacetone phosphate (or glycerone phosphate) from glycolysis is used by the cytosolic enzyme glycerol-3-phosphate dehydrogenase [NAD(+)] to synthesize sn-glycerol 3-phosphate. Second, the mitochondrial outer membrane enzyme glycerol-3-phosphate acyltransferase esterifies an acyl-group to the sn-1 position of sn-glycerol 3-phosphate to form 1-acyl-sn-glycerol 3-phosphate (lysophosphatidic acid or LPA). Third, the enzyme 1-acyl-sn-glycerol-3-phosphate acyltransferase converts LPA into phosphatidic acid (PA or 1,2-diacyl-sn-glycerol 3-phosphate) by esterifying an acyl-group to the sn-2 position of the glycerol backbone. PA is then transferred to the inner mitochondrial membrane to continue cardiolipin synthesis. Fourth, magnesium-dependent phosphatidate cytidylyltransferase catalyzes the conversion of PA into CDP-diacylglycerol. Fifth, CDP-diacylglycerol--glycerol-3-phosphate 3-phosphatidyltransferase synthesizes phosphatidylglycerophosphate (PGP). Sixth, phosphatidylglycerophosphatase and protein-tyrosine phosphatase dephosphorylates PGP to form phosphatidylglycerol (PG). Last, cardiolipin synthase catalyzes the synthesis of cardiolipin by transferring a phosphatidyl group from a second CDP-diacylglycerol to PG. It requires a divalent metal cation cofactor.

## References
PMID 15057822, PMID 22673903, PMID 15489334, PMID 15632090